Cardiolipin Biosynthesis CL(12:0/16:0/i-18:0/25:0) (SMP0190825)

Organism: Homo sapiens
Category: Metabolite Pathway / Metabolic

Description
Cardiolipin (CL) is an important component of the inner mitochondrial membrane where it constitutes about 20% of the total lipid composition. It is essential for the optimal function of numerous enzymes that are involved in mitochondrial energy metabolism (Wikipedia). Cardiolipin biosynthesis occurs mainly in the mitochondria, but there also exists an alternative synthesis route for CDP-diacylglycerol that takes place in the endoplasmic reticulum. This second route may supplement this pathway. All membrane-localized enzymes are coloured dark green in the image. First, dihydroxyacetone phosphate (or glycerone phosphate) from glycolysis is used by the cytosolic enzyme glycerol-3-phosphate dehydrogenase [NAD(+)] to synthesize sn-glycerol 3-phosphate. Second, the mitochondrial outer membrane enzyme glycerol-3-phosphate acyltransferase esterifies an acyl-group to the sn-1 position of sn-glycerol 3-phosphate to form 1-acyl-sn-glycerol 3-phosphate (lysophosphatidic acid or LPA). Third, the enzyme 1-acyl-sn-glycerol-3-phosphate acyltransferase converts LPA into phosphatidic acid (PA or 1,2-diacyl-sn-glycerol 3-phosphate) by esterifying an acyl-group to the sn-2 position of the glycerol backbone. PA is then transferred to the inner mitochondrial membrane to continue cardiolipin synthesis. Fourth, magnesium-dependent phosphatidate cytidylyltransferase catalyzes the conversion of PA into CDP-diacylglycerol. Fifth, CDP-diacylglycerol--glycerol-3-phosphate 3-phosphatidyltransferase synthesizes phosphatidylglycerophosphate (PGP). Sixth, phosphatidylglycerophosphatase and protein-tyrosine phosphatase dephosphorylates PGP to form phosphatidylglycerol (PG). Last, cardiolipin synthase catalyzes the synthesis of cardiolipin by transferring a phosphatidyl group from a second CDP-diacylglycerol to PG. It requires a divalent metal cation cofactor.

References
PMID 16678169, PMID 21173190, PMID 22409430, PMID 16460752, PMID 24549054, PMID 7772607, PMID 14702039, PMID 17974005